One subsystem of iMF721 (SophiaSantos/DesignOptimizationMicrobialCommunities), a genome-scale metabolic model of an organism or community that the file does not name: 9 reactions.
The model file names no subsystems; reactions are grouped by the subsystem or pathway that their identifiers have in BiGG, VMH, KEGG or MetaCyc, so a group may be only a fragment of its pathway.

1. L-Malate glyoxylate-lyase (CoA-acetylating), EC 2.3.3.9, 4.1.3.2
   L-Malate_C4H4O5 + H+ + CoA <=> H2O_H2O + Acetyl-CoA_C23H35N7O17P3S + Glyoxalate_C2HO3  (cytosol)

2. ATP:pyruvate,water phosphotransferase, EC 2.7.9.2
   H2O_H2O + ATP_C10H13N5O13P3 + Pyruvate_C3H3O3 => AMP_C10H13N5O7P + H+ + Phosphoenolpyruvate_C3H3O6P + Phosphate_HO4P  (cytosol)

3. Orthophosphate:oxaloacetate carboxyl-lyase (phosphorylating), EC 4.1.1.31
   2 H+ + Oxaloacetate_C4H2O5 + Phosphate_HO4P <=> H2O_H2O + CO2_CO2 + Phosphoenolpyruvate_C3H3O6P  (cytosol)

4. (S)-Malate:NADP+ oxidoreductase(oxaloacetate-decarboxylating), EC 1.1.1.38, 1.1.1.39
   L-Malate_C4H4O5 + NAD_C21H26N7O14P2 <=> Pyruvate_C3H3O3 + NADH_C21H27N7O14P2 + CO2_CO2  (cytosol)

5. Pyruvaldehyde:NAD+ oxidoreductase, EC 1.2.1.22, 1.2.1.23, 1.2.1.3
   H2O_H2O + NAD_C21H26N7O14P2 + 2-Oxopropanal => 2 H+ + Pyruvate_C3H3O3 + NADH_C21H27N7O14P2  (cytosol)

6. S-(2-Hydroxyacyl)glutathione hydrolase, EC 3.1.2.6
   H2O_H2O + (R)-S-Lactoylglutathione_C13H20N3O8S => H+ + D-Lactate_C3H5O3 + GSH_C10H16N3O6S  (cytosol)

7. (R)-S-Lactoylglutathione methylglyoxal-lyase (isomerizing), EC 4.4.1.5
   GSH_C10H16N3O6S + 2-Oxopropanal <=> (R)-S-Lactoylglutathione_C13H20N3O8S  (cytosol)

8. Oxaloacetate carboxy-lyase, EC 1.1.1.38, 1.1.1.40, 4.1.1.112
   H+ + Oxaloacetate_C4H2O5 => Pyruvate_C3H3O3 + CO2_CO2  (cytosol)

9. (S)-Malate:NADP+ oxidoreductase(oxaloacetate-decarboxylating), EC 1.1.1.40
   NADP_C21H26N7O17P3 + L-Malate_C4H4O5 => NADPH_C21H27N7O17P3 + Pyruvate_C3H3O3 + CO2_CO2  (cytosol)

Subsystem: Pyruvate metabolism